Reactions with no subsystem in Escherichia coli str. K-12 substr. MG1655 (part 26 of 92)
Subsystem of iML1515_TRBA (SchubertP/DeleteriousGenes), a genome-scale metabolic model of Escherichia coli str. K-12 substr. MG1655. It holds 7191 reactions and 153 genes.

reaction | equation | compartment | EC | gene rule | PMID
log reactant concentration of M_1hdec9eg3p_p | 5.70801 ∆rG' for R_PLIPA2A161pp → 5.70801 ∆rG' for R_LPLIPAL1A161pp | cytosol | - | - | -
log reactant concentration of M_2agpg161_p | 5.70801 ∆rG' for R_PLIPA1G161pp → 5.70801 ∆rG' for R_2AGPG161tipp | cytosol | - | - | -
log reactant concentration of M_2agpg161_c | 5.70801 ∆rG' for R_2AGPG161tipp → 5.70801 ∆rG' for R_LPLIPAL2G161 + 5.70801 ∆rG' for R_LPLIPAL2ATG161 + 5.70801 ∆rG' for R_2AGPGAT161 | cytosol | - | - | -
log reactant concentration of M_1agpg161_p | 5.70801 ∆rG' for R_PLIPA2G161pp → 5.70801 ∆rG' for R_LPLIPAL1G161pp | cytosol | - | - | -
log reactant concentration of M_pgp180_c | 5.70801 ∆rG' for R_PGSA180 → 5.70801 ∆rG' for R_PGPP180 + 5.70801 ∆rG' for R_PGP180abcpp | cytosol | - | - | -
log reactant concentration of M_pgp180_p | 5.70801 ∆rG' for R_PGP180abcpp → 5.70801 ∆rG' for R_PGPP180pp | cytosol | - | - | -
log reactant concentration of M_pg180_p | 5.70801 ∆rG' for R_PGPP180pp + 5.70801 ∆rG' for R_PG180abcpp + 5.70801 ∆rG' for R_CLPNH180pp → 11.416 ∆rG' for R_CLPNS180pp + 5.70801 ∆rG' for R_PLIPA1G180pp + 5.70801 ∆rG' for R_PLIPA2G180pp | cytosol | - | - | -
log reactant concentration of M_clpn180_p | 5.70801 ∆rG' for R_CLPNS180pp → 5.70801 ∆rG' for R_CLPNH180pp | cytosol | - | - | -
log reactant concentration of M_pa180_p | 5.70801 ∆rG' for R_PA180abcpp + 5.70801 ∆rG' for R_CLPNH180pp → 5.70801 ∆rG' for R_PAPA180pp + 5.70801 ∆rG' for R_PLIPA2A180pp + 5.70801 ∆rG' for R_PLIPA1A180pp | cytosol | - | - | -
log reactant concentration of M_12dgr180_p | 5.70801 ∆rG' for R_PAPA180pp → 5.70801 ∆rG' for R_12DGR180tipp | cytosol | - | - | -
log reactant concentration of M_12dgr180_c | 5.70801 ∆rG' for R_12DGR180tipp + 5.70801 ∆rG' for R_PAPA180 → 5.70801 ∆rG' for R_DAGK180 | cytosol | - | - | -
log reactant concentration of M_pa180_c | 5.70801 ∆rG' for R_CDAPPA180 + 5.70801 ∆rG' for R_DAGK180 → 5.70801 ∆rG' for R_DASYN180 + 5.70801 ∆rG' for R_PAPA180 + 5.70801 ∆rG' for R_PA180abcpp | cytosol | - | - | -
log reactant concentration of M_cdpdodecg_c | 5.70801 ∆rG' for R_DASYN180 → 5.70801 ∆rG' for R_PGSA180 + 5.70801 ∆rG' for R_PSSA180 + 5.70801 ∆rG' for R_CDAPPA180 | cytosol | - | - | -
log reactant concentration of M_ps180_c | 5.70801 ∆rG' for R_PSSA180 → 5.70801 ∆rG' for R_PSD180 | cytosol | - | - | -
log reactant concentration of M_pe180_c | 5.70801 ∆rG' for R_2AGPEAT180 + 5.70801 ∆rG' for R_PSD180 → 5.70801 ∆rG' for R_PE180abcpp | cytosol | - | - | -
log reactant concentration of M_pe180_p | 5.70801 ∆rG' for R_PE180abcpp → 5.70801 ∆rG' for R_PLIPA1E180pp | cytosol | - | - | -
log reactant concentration of M_ocdca_p | 5.70801 ∆rG' for R_OCDCAtexi + 5.70801 ∆rG' for R_PLIPA1G180pp + 5.70801 ∆rG' for R_PLIPA1E180pp + 5.70801 ∆rG' for R_LPLIPAL1G180pp + 5.70801 ∆rG' for R_PLIPA2A180pp + 5.70801 ∆rG' for R_LPLIPAL1A180pp + 5.70801 ∆rG' for R_PLIPA1A180pp + 5.70801 ∆rG' for R_PLIPA2G180pp → 5.70801 ∆rG' for R_FACOAL180t2pp | cytosol | - | - | -
log reactant concentration of M_stcoa_c | 5.70801 ∆rG' for R_FACOAL180t2pp → 5.70801 ∆rG' for R_FACOAE180 + 5.70801 ∆rG' for R_ACOAD8f | cytosol | - | - | -
log reactant concentration of M_ocdca_c | 5.70801 ∆rG' for R_LPLIPAL2E180 + 5.70801 ∆rG' for R_LPLIPAL2G180 + 5.70801 ∆rG' for R_FACOAE180 + 5.70801 ∆rG' for R_LPLIPAL2A180 + 5.70801 ∆rG' for R_APH180 → 5.70801 ∆rG' for R_2AGPGAT180 + 5.70801 ∆rG' for R_2AGPEAT180 | cytosol | - | - | -
log reactant concentration of M_pg180_c | 5.70801 ∆rG' for R_2AGPGAT180 + 5.70801 ∆rG' for R_PGPP180 → 5.70801 ∆rG' for R_LPLIPAL2ATG180 + 5.70801 ∆rG' for R_LPLIPAL2ATE180 + 5.70801 ∆rG' for R_PG180abcpp | cytosol | - | - | -
log reactant concentration of M_apg180_c | 5.70801 ∆rG' for R_LPLIPAL2ATG180 + 5.70801 ∆rG' for R_LPLIPAL2ATE180 → | cytosol | - | - | -
log reactant concentration of M_2agpe180_p | 5.70801 ∆rG' for R_PLIPA1E180pp → 5.70801 ∆rG' for R_2AGPE180tipp | cytosol | - | - | -
log reactant concentration of M_2agpe180_c | 5.70801 ∆rG' for R_2AGPE180tipp → 5.70801 ∆rG' for R_LPLIPAL2E180 + 5.70801 ∆rG' for R_2AGPEAT180 + 5.70801 ∆rG' for R_LPLIPAL2ATE180 | cytosol | - | - | -
log reactant concentration of M_2odecg3p_p | 5.70801 ∆rG' for R_PLIPA1A180pp → 5.70801 ∆rG' for R_2AGPA180tipp | cytosol | - | - | -
log reactant concentration of M_2odecg3p_c | 5.70801 ∆rG' for R_2AGPA180tipp → 5.70801 ∆rG' for R_LPLIPAL2A180 | cytosol | - | - | -
log reactant concentration of M_1odecg3p_p | 5.70801 ∆rG' for R_PLIPA2A180pp → 5.70801 ∆rG' for R_LPLIPAL1A180pp | cytosol | - | - | -
log reactant concentration of M_2agpg180_p | 5.70801 ∆rG' for R_PLIPA1G180pp → 5.70801 ∆rG' for R_2AGPG180tipp | cytosol | - | - | -
log reactant concentration of M_2agpg180_c | 5.70801 ∆rG' for R_2AGPG180tipp → 5.70801 ∆rG' for R_LPLIPAL2G180 + 5.70801 ∆rG' for R_2AGPGAT180 + 5.70801 ∆rG' for R_LPLIPAL2ATG180 | cytosol | - | - | -
log reactant concentration of M_1agpg180_p | 5.70801 ∆rG' for R_PLIPA2G180pp → 5.70801 ∆rG' for R_LPLIPAL1G180pp | cytosol | - | - | -
log reactant concentration of M_pgp181_c | 5.70801 ∆rG' for R_PGSA181 → 5.70801 ∆rG' for R_PGP181abcpp + 5.70801 ∆rG' for R_PGPP181 | cytosol | - | - | -
log reactant concentration of M_pgp181_p | 5.70801 ∆rG' for R_PGP181abcpp → 5.70801 ∆rG' for R_PGPP181pp | cytosol | - | - | -
log reactant concentration of M_pg181_p | 5.70801 ∆rG' for R_CLPNH181pp + 5.70801 ∆rG' for R_PG181abcpp + 5.70801 ∆rG' for R_PGPP181pp → 11.416 ∆rG' for R_CLPNS181pp + 5.70801 ∆rG' for R_PLIPA1G181pp + 5.70801 ∆rG' for R_PLIPA2G181pp | cytosol | - | - | -
log reactant concentration of M_clpn181_p | 5.70801 ∆rG' for R_CLPNS181pp → 5.70801 ∆rG' for R_CLPNH181pp | cytosol | - | - | -
log reactant concentration of M_pa181_p | 5.70801 ∆rG' for R_PA181abcpp + 5.70801 ∆rG' for R_CLPNH181pp → 5.70801 ∆rG' for R_PLIPA1A181pp + 5.70801 ∆rG' for R_PLIPA2A181pp + 5.70801 ∆rG' for R_PAPA181pp | cytosol | - | - | -
log reactant concentration of M_12dgr181_p | 5.70801 ∆rG' for R_PAPA181pp + 5.70801 ∆rG' for R_PETNT181pp → 5.70801 ∆rG' for R_12DGR181tipp | cytosol | - | - | -
log reactant concentration of M_12dgr181_c | 5.70801 ∆rG' for R_PAPA181 + 5.70801 ∆rG' for R_12DGR181tipp → 5.70801 ∆rG' for R_DAGK181 | cytosol | - | - | -
log reactant concentration of M_pa181_c | 5.70801 ∆rG' for R_CDAPPA181 + 5.70801 ∆rG' for R_DAGK181 → 5.70801 ∆rG' for R_DASYN181 + 5.70801 ∆rG' for R_PA181abcpp + 5.70801 ∆rG' for R_PAPA181 | cytosol | - | - | -
log reactant concentration of M_cdpdodec11eg_c | 5.70801 ∆rG' for R_DASYN181 → 5.70801 ∆rG' for R_CDAPPA181 + 5.70801 ∆rG' for R_PGSA181 + 5.70801 ∆rG' for R_PSSA181 | cytosol | - | - | -
log reactant concentration of M_ps181_c | 5.70801 ∆rG' for R_PSSA181 → 5.70801 ∆rG' for R_PSD181 | cytosol | - | - | -
log reactant concentration of M_pe181_c | 5.70801 ∆rG' for R_2AGPEAT181 + 5.70801 ∆rG' for R_PSD181 → 5.70801 ∆rG' for R_CFAS180E + 5.70801 ∆rG' for R_PE181abcpp | cytosol | - | - | -
log reactant concentration of M_pe181_p | 5.70801 ∆rG' for R_PE181abcpp → 5.70801 ∆rG' for R_PLIPA1E181pp + 5.70801 ∆rG' for R_PETNT181pp | cytosol | - | - | -
log reactant concentration of M_ocdcea_p | 5.70801 ∆rG' for R_OCDCEAtexi + 5.70801 ∆rG' for R_PLIPA1E181pp + 5.70801 ∆rG' for R_PLIPA1G181pp + 5.70801 ∆rG' for R_PLIPA1A181pp + 5.70801 ∆rG' for R_LPLIPAL1G181pp + 5.70801 ∆rG' for R_PLIPA2G181pp + 5.70801 ∆rG' for R_PLIPA2A181pp + 5.70801 ∆rG' for R_LPLIPAL1A181pp → 5.70801 ∆rG' for R_FACOAL181t2pp | cytosol | - | - | -
log reactant concentration of M_odecoa_c | 5.70801 ∆rG' for R_FACOAL181t2pp → 5.70801 ∆rG' for R_FACOAE181 + 5.70801 ∆rG' for R_CTECOAI8 | cytosol | - | - | -
log reactant concentration of M_ocdcea_c | 5.70801 ∆rG' for R_FACOAE181 + 5.70801 ∆rG' for R_LPLIPAL2G181 + 5.70801 ∆rG' for R_LPLIPAL2E181 + 5.70801 ∆rG' for R_LPLIPAL2A181 + 5.70801 ∆rG' for R_APH181 → 5.70801 ∆rG' for R_2AGPGAT181 + 5.70801 ∆rG' for R_2AGPEAT181 | cytosol | - | - | -
log reactant concentration of M_pg181_c | 5.70801 ∆rG' for R_2AGPGAT181 + 5.70801 ∆rG' for R_PGPP181 → 5.70801 ∆rG' for R_LPLIPAL2ATG181 + 5.70801 ∆rG' for R_LPLIPAL2ATE181 + 5.70801 ∆rG' for R_PG181abcpp + 5.70801 ∆rG' for R_CFAS180G | cytosol | - | - | -
log reactant concentration of M_apg181_c | 5.70801 ∆rG' for R_LPLIPAL2ATG181 + 5.70801 ∆rG' for R_LPLIPAL2ATE181 → | cytosol | - | - | -
log reactant concentration of M_2agpe181_p | 5.70801 ∆rG' for R_PLIPA1E181pp → 5.70801 ∆rG' for R_2AGPE181tipp | cytosol | - | - | -
log reactant concentration of M_2agpe181_c | 5.70801 ∆rG' for R_2AGPE181tipp → 5.70801 ∆rG' for R_LPLIPAL2E181 + 5.70801 ∆rG' for R_2AGPEAT181 + 5.70801 ∆rG' for R_LPLIPAL2ATE181 | cytosol | - | - | -
log reactant concentration of M_2odec11eg3p_p | 5.70801 ∆rG' for R_PLIPA1A181pp → 5.70801 ∆rG' for R_2AGPA181tipp | cytosol | - | - | -
log reactant concentration of M_2odec11eg3p_c | 5.70801 ∆rG' for R_2AGPA181tipp → 5.70801 ∆rG' for R_LPLIPAL2A181 | cytosol | - | - | -
log reactant concentration of M_1odec11eg3p_p | 5.70801 ∆rG' for R_PLIPA2A181pp → 5.70801 ∆rG' for R_LPLIPAL1A181pp | cytosol | - | - | -
log reactant concentration of M_2agpg181_p | 5.70801 ∆rG' for R_PLIPA1G181pp → 5.70801 ∆rG' for R_2AGPG181tipp | cytosol | - | - | -
log reactant concentration of M_2agpg181_c | 5.70801 ∆rG' for R_2AGPG181tipp → 5.70801 ∆rG' for R_LPLIPAL2G181 + 5.70801 ∆rG' for R_2AGPGAT181 + 5.70801 ∆rG' for R_LPLIPAL2ATG181 | cytosol | - | - | -
log reactant concentration of M_1agpg181_p | 5.70801 ∆rG' for R_PLIPA2G181pp → 5.70801 ∆rG' for R_LPLIPAL1G181pp | cytosol | - | - | -
log reactant concentration of M_1agpe120_p | 5.70801 ∆rG' for R_PLIPA2E120pp → 5.70801 ∆rG' for R_LPLIPAL1E120pp | cytosol | - | - | -
log reactant concentration of M_2ddecg3p_p | 5.70801 ∆rG' for R_PLIPA1A120pp → 5.70801 ∆rG' for R_2AGPA120tipp | cytosol | - | - | -
log reactant concentration of M_2ddecg3p_c | 5.70801 ∆rG' for R_2AGPA120tipp → 5.70801 ∆rG' for R_LPLIPAL2A120 | cytosol | - | - | -
log reactant concentration of M_1ddecg3p_p | 5.70801 ∆rG' for R_PLIPA2A120pp → 5.70801 ∆rG' for R_LPLIPAL1A120pp | cytosol | - | - | -
log reactant concentration of M_ps120_c | 5.70801 ∆rG' for R_PSSA120 → 5.70801 ∆rG' for R_PSD120 | cytosol | - | - | -
log reactant concentration of M_cdp_c | 5.70801 ∆rG' for R_CYTK1 + 5.70801 ∆rG' for R_NTP5 → 5.70801 ∆rG' for R_CDPPH + 5.70801 ∆rG' for R_NDPK3 + 5.70801 ∆rG' for R_PYK4 | cytosol | - | - | -
log reactant concentration of M_udpg_c | 5.70801 ∆rG' for R_GALUi → 5.70801 ∆rG' for R_UGLT + 5.70801 ∆rG' for R_UDPG4E + 5.70801 ∆rG' for R_UDPGD + 5.70801 ∆rG' for R_TRE6PS + 5.70801 ∆rG' for R_O16GLCT1 + 5.70801 ∆rG' for R_GLCTR1 + 5.70801 ∆rG' for R_GLCTR3 + 5.70801 ∆rG' for R_O16GLCT2 + 5.70801 ∆rG' for R_GALT1 + 5.70801 ∆rG' for R_GLCTR2 | cytosol | - | - | -
log reactant concentration of M_gagicolipa_c | 5.70801 ∆rG' for R_GALT1 → 5.70801 ∆rG' for R_GLCTR2 | cytosol | - | - | -
log reactant concentration of M_ggagicolipa_c | 5.70801 ∆rG' for R_GLCTR2 → 5.70801 ∆rG' for R_GLCTR3 | cytosol | - | - | -
log reactant concentration of M_gggagicolipa_c | 5.70801 ∆rG' for R_GLCTR3 → 5.70801 ∆rG' for R_HEPT4 | cytosol | - | - | -
log reactant concentration of M_colipa_c | 5.70801 ∆rG' for R_HEPT4 → 5.70801 ∆rG' for R_COLIPAabcpp | cytosol | - | - | -
log reactant concentration of M_colipa_p | 5.70801 ∆rG' for R_COLIPAabcpp → 5.70801 ∆rG' for R_O16A4Lpp + 5.70801 ∆rG' for R_ECA4OALpp + 5.70801 ∆rG' for R_LA4NTpp + 5.70801 ∆rG' for R_COLIPAabctex | cytosol | - | - | -
log reactant concentration of M_colipa_e | 5.70801 ∆rG' for R_COLIPAabctex → 5.70801 ∆rG' for R_LIPAHT2ex | cytosol | - | - | -
log reactant concentration of M_eca4colipa_p | 5.70801 ∆rG' for R_ECA4OALpp → 5.70801 ∆rG' for R_ECA4COLIPAabctex | cytosol | - | - | -
log reactant concentration of M_acolipa_p | 5.70801 ∆rG' for R_LA4NTpp → 5.70801 ∆rG' for R_ACOLIPAabctex | cytosol | - | - | -
log reactant concentration of M_o16a4colipa_p | 5.70801 ∆rG' for R_O16A4Lpp → 5.70801 ∆rG' for R_O16A4COLIPAabctex | cytosol | - | - | -
log reactant concentration of M_gicolipa_c | 5.70801 ∆rG' for R_GLCTR1 → 5.70801 ∆rG' for R_GALT1 | cytosol | - | - | -
log reactant concentration of M_garagund_c | 5.70801 ∆rG' for R_O16GLCT1 → 5.70801 ∆rG' for R_O16GALFT | cytosol | - | - | -
log reactant concentration of M_gfgaragund_c | 5.70801 ∆rG' for R_O16GALFT → 5.70801 ∆rG' for R_O16GLCT2 | cytosol | - | - | -
log reactant concentration of M_o16aund_c | 5.70801 ∆rG' for R_O16GLCT2 → 5.70801 ∆rG' for R_O16AUNDtpp | cytosol | - | - | -
log reactant concentration of M_o16aund_p | 5.70801 ∆rG' for R_O16AUNDtpp → 5.70801 ∆rG' for R_O16AP2pp + 5.70801 ∆rG' for R_O16AP3pp + 11.416 ∆rG' for R_O16AP1pp | cytosol | - | - | -
log reactant concentration of M_o16a2und_p | 5.70801 ∆rG' for R_O16AP1pp → 5.70801 ∆rG' for R_O16AP2pp | cytosol | - | - | -
log reactant concentration of M_o16a3und_p | 5.70801 ∆rG' for R_O16AP2pp → 5.70801 ∆rG' for R_O16AP3pp | cytosol | - | - | -
log reactant concentration of M_o16a4und_p | 5.70801 ∆rG' for R_O16AP3pp → 5.70801 ∆rG' for R_O16A4Lpp | cytosol | - | - | -
log reactant concentration of M_tre6p_c | 5.70801 ∆rG' for R_TREptspp + 5.70801 ∆rG' for R_TRE6PS → 5.70801 ∆rG' for R_TRE6PH + 5.70801 ∆rG' for R_TRE6PP | cytosol | - | - | -
log reactant concentration of M_glc__D_c | 5.70801 ∆rG' for R_G1PP + 5.70801 ∆rG' for R_LACZ + 5.70801 ∆rG' for R_TRE6PH + 5.70801 ∆rG' for R_MLTG3 + 5.70801 ∆rG' for R_MLTG2 + 5.70801 ∆rG' for R_MLTG1 + 5.70801 ∆rG' for R_AMALT3 + 5.70801 ∆rG' for R_AMALT1 + 11.416 ∆rG' for R_TREH + 5.70801 ∆rG' for R_GLCt2pp + 5.70801 ∆rG' for R_MLTG4 + 5.70801 ∆rG' for R_G6PP + 5.70801 ∆rG' for R_AMALT2 + 5.70801 ∆rG' for R_GLCabcpp + 5.70801 ∆rG' for R_AMALT4 + 5.70801 ∆rG' for R_MLTG5 + 5.70801 ∆rG' for R_BGLA1 → 5.70801 ∆rG' for R_XYLI2 + 5.70801 ∆rG' for R_HEX1 + 5.70801 ∆rG' for R_GLCATr | cytosol | - | - | -
log reactant concentration of M_g6p_c | 5.70801 ∆rG' for R_TRE6PH + 5.70801 ∆rG' for R_PGMT + 5.70801 ∆rG' for R_HEX1 + 5.70801 ∆rG' for R_AB6PGH + 5.70801 ∆rG' for R_FRULYSDG + 5.70801 ∆rG' for R_GLCptspp + 5.70801 ∆rG' for R_G6Pt6_2pp + 5.70801 ∆rG' for R_BGLA1 → 5.70801 ∆rG' for R_PGI + 5.70801 ∆rG' for R_G6PDH2r + 5.70801 ∆rG' for R_TRE6PS + 5.70801 ∆rG' for R_G6PP | cytosol | - | - | -
log reactant concentration of M_6pgl_c | 5.70801 ∆rG' for R_G6PDH2r → 5.70801 ∆rG' for R_PGL | cytosol | - | - | -
log reactant concentration of M_fru_c | 5.70801 ∆rG' for R_XYLI2 + 5.70801 ∆rG' for R_F6PP + 5.70801 ∆rG' for R_F1PP → 5.70801 ∆rG' for R_HEX7 | cytosol | - | - | -
log reactant concentration of M_tre_c | 5.70801 ∆rG' for R_TRE6PP → 5.70801 ∆rG' for R_TREH | cytosol | - | - | -
log reactant concentration of M_udpgal_c | 5.70801 ∆rG' for R_UGLT + 5.70801 ∆rG' for R_UDPG4E → 5.70801 ∆rG' for R_UDPGALM | cytosol | - | - | -
log reactant concentration of M_udpgalfur_c | 5.70801 ∆rG' for R_UDPGALM → 5.70801 ∆rG' for R_O16GALFT | cytosol | - | - | -
log reactant concentration of M_udpglcur_c | 5.70801 ∆rG' for R_UDPGD → 5.70801 ∆rG' for R_UDPGDC | cytosol | - | - | -
log reactant concentration of M_udpLa4o_c | 5.70801 ∆rG' for R_UDPGDC → 5.70801 ∆rG' for R_UDPKAAT | cytosol | - | - | -
log reactant concentration of M_udpLa4n_c | 5.70801 ∆rG' for R_UDPKAAT → 5.70801 ∆rG' for R_ULA4NFT | cytosol | - | - | -
log reactant concentration of M_g1p_c | 5.70801 ∆rG' for R_UGLT + 5.70801 ∆rG' for R_MLTP3 + 5.70801 ∆rG' for R_MLTP2 + 5.70801 ∆rG' for R_MLTP1 → 5.70801 ∆rG' for R_GLGC + 5.70801 ∆rG' for R_G1PP + 5.70801 ∆rG' for R_G1PTT + 5.70801 ∆rG' for R_PGMT + 5.70801 ∆rG' for R_GALUi | cytosol | - | - | -
log reactant concentration of M_uacgam_c | 5.70801 ∆rG' for R_UAGDP → 5.70801 ∆rG' for R_UAGCVT + 5.70801 ∆rG' for R_UAG2E + 5.70801 ∆rG' for R_UAGPT3 + 5.70801 ∆rG' for R_ACGAMT | cytosol | - | - | -
log reactant concentration of M_unaga_c | 5.70801 ∆rG' for R_ACGAMT → 5.70801 ∆rG' for R_ACMAMUT | cytosol | - | - | -
log reactant concentration of M_unagamu_c | 5.70801 ∆rG' for R_ACMAMUT → 5.70801 ∆rG' for R_AADDGT | cytosol | - | - | -
log reactant concentration of M_uacmam_c | 5.70801 ∆rG' for R_UAG2E → 5.70801 ∆rG' for R_UACMAMO | cytosol | - | - | -
log reactant concentration of M_uacmamu_c | 5.70801 ∆rG' for R_UACMAMO → 5.70801 ∆rG' for R_ACMAMUT | cytosol | - | - | -
log reactant concentration of M_uaccg_c | 5.70801 ∆rG' for R_UAGCVT → 5.70801 ∆rG' for R_UAPGR | cytosol | - | - | -
log reactant concentration of M_uamr_c | 5.70801 ∆rG' for R_UAPGR → 5.70801 ∆rG' for R_UAMAS + 5.70801 ∆rG' for R_UM4PL + 5.70801 ∆rG' for R_UM3PL | cytosol | - | - | -
log reactant concentration of M_uama_c | 5.70801 ∆rG' for R_UAMAS → 5.70801 ∆rG' for R_UAMAGS | cytosol | - | - | -
log reactant concentration of M_uamag_c | 5.70801 ∆rG' for R_UAMAGS → 5.70801 ∆rG' for R_UAAGDS | cytosol | - | - | -
log reactant concentration of M_ugmd_c | 5.70801 ∆rG' for R_UAAGDS + 5.70801 ∆rG' for R_UM4PCP + 5.70801 ∆rG' for R_UM3PL → 5.70801 ∆rG' for R_UGMDDS | cytosol | - | - | -
log reactant concentration of M_ugmda_c | 5.70801 ∆rG' for R_UGMDDS → 5.70801 ∆rG' for R_PAPPT3 | cytosol | - | - | -
log reactant concentration of M_uagmda_c | 5.70801 ∆rG' for R_PAPPT3 → 5.70801 ∆rG' for R_UAGPT3 | cytosol | - | - | -
log reactant concentration of M_uaagmda_c | 5.70801 ∆rG' for R_UAGPT3 → 11.416 ∆rG' for R_MPTG + 5.70801 ∆rG' for R_MPTG2 | cytosol | - | - | -
log reactant concentration of M_udcpdp_c | 5.70801 ∆rG' for R_UDCPDPS + 11.416 ∆rG' for R_MPTG + 5.70801 ∆rG' for R_MPTG2 → 5.70801 ∆rG' for R_UDCPDP | cytosol | - | - | -
log reactant concentration of M_murein5p5p_p | 5.70801 ∆rG' for R_MPTG → 5.70801 ∆rG' for R_MPTG2 + 5.70801 ∆rG' for R_MCTP1App + 5.70801 ∆rG' for R_MCTP1Bpp + 5.70801 ∆rG' for R_MDDCP3pp + 5.70801 ∆rG' for R_MLDCP2App | cytosol | - | - | -
log reactant concentration of M_ala__D_p | 5.70801 ∆rG' for R_DALAtex + 5.70801 ∆rG' for R_4PCPpp + 5.70801 ∆rG' for R_AGM4PCPpp + 5.70801 ∆rG' for R_MDDCP1pp + 5.70801 ∆rG' for R_MCTP1App + 11.416 ∆rG' for R_MCTP2App + 5.70801 ∆rG' for R_MDDCP2pp + 5.70801 ∆rG' for R_MDDCP3pp + 5.70801 ∆rG' for R_MLDCP2Bpp + 5.70801 ∆rG' for R_MDDCP5pp + 5.70801 ∆rG' for R_MDDCP4pp + 5.70801 ∆rG' for R_MLDCP1Bpp → 5.70801 ∆rG' for R_DALAt2pp | cytosol | - | - | -
log reactant concentration of M_ala__D_c | 5.70801 ∆rG' for R_ALAR + 5.70801 ∆rG' for R_AM4PCP + 5.70801 ∆rG' for R_UM4PCP + 5.70801 ∆rG' for R_AGM4PCP + 5.70801 ∆rG' for R_4PCP + 11.416 ∆rG' for R_ALAALAD + 5.70801 ∆rG' for R_DALAt2pp → 5.70801 ∆rG' for R_ALATA_D2 + 5.70801 ∆rG' for R_DAAD + 11.416 ∆rG' for R_ALAALAr | cytosol | - | - | -
log reactant concentration of M_alaala_c | 5.70801 ∆rG' for R_ALAALAr + 5.70801 ∆rG' for R_ALAALAabcpp → 5.70801 ∆rG' for R_UGMDDS + 5.70801 ∆rG' for R_ALAALAD | cytosol | - | - | -
log reactant concentration of M_pyam5p_c | 5.70801 ∆rG' for R_ALATA_L2 + 5.70801 ∆rG' for R_ALATA_D2 + 5.70801 ∆rG' for R_PYDAMK → 5.70801 ∆rG' for R_PYAM5PO + 5.70801 ∆rG' for R_HYPOE | cytosol | - | - | -
log reactant concentration of M_pydam_c | 5.70801 ∆rG' for R_HYPOE + 5.70801 ∆rG' for R_PYDAMtpp → 5.70801 ∆rG' for R_PYDAMK | cytosol | - | - | -
log reactant concentration of M_pydx5p_c | 5.70801 ∆rG' for R_PYAM5PO + 5.70801 ∆rG' for R_PYDXK + 5.70801 ∆rG' for R_PDX5POi + 5.70801 ∆rG' for R_PDX5PO2 → 5.70801 ∆rG' for R_ALATA_L2 + 5.70801 ∆rG' for R_ALATA_D2 + 5.70801 ∆rG' for R_PYDXPP | cytosol | - | - | -
log reactant concentration of M_pydx_c | 5.70801 ∆rG' for R_PYDXPP + 5.70801 ∆rG' for R_PYDXtpp → 5.70801 ∆rG' for R_PYDXK | cytosol | - | - | -
log reactant concentration of M_murein5px4p_p | 5.70801 ∆rG' for R_MCTP1App → 5.70801 ∆rG' for R_MDDCP1pp + 5.70801 ∆rG' for R_MLDCP1App + 5.70801 ∆rG' for R_MDDEP3pp | cytosol | - | - | -
log reactant concentration of M_murein4px4p_p | 5.70801 ∆rG' for R_MDDCP1pp + 5.70801 ∆rG' for R_MLTGY4pp → 5.70801 ∆rG' for R_MDDEP1pp | cytosol | - | - | -
log reactant concentration of M_murein4p4p_p | 5.70801 ∆rG' for R_MDDCP4pp + 5.70801 ∆rG' for R_MDDEP1pp → 5.70801 ∆rG' for R_MLTGY1pp + 5.70801 ∆rG' for R_MLDCP1Bpp | cytosol | - | - | -
log reactant concentration of M_murein4p3p_p | 5.70801 ∆rG' for R_MDDCP5pp + 5.70801 ∆rG' for R_MLDCP1Bpp + 5.70801 ∆rG' for R_MDDEP2pp → 5.70801 ∆rG' for R_MLDCP2Bpp + 5.70801 ∆rG' for R_MLTGY2pp | cytosol | - | - | -
log reactant concentration of M_murein3p3p_p | 5.70801 ∆rG' for R_MLDCP2Bpp + 5.70801 ∆rG' for R_MLDEP1pp → 5.70801 ∆rG' for R_MLTGY3pp | cytosol | - | - | -
log reactant concentration of M_anhgm3p_p | 5.70801 ∆rG' for R_AGM4PCPpp + 11.416 ∆rG' for R_MLTGY3pp + 5.70801 ∆rG' for R_MLTGY2pp → 5.70801 ∆rG' for R_AGM3Pt2pp + 5.70801 ∆rG' for R_AGM3PApp | cytosol | - | - | -
log reactant concentration of M_LalaDgluMdap_p | 5.70801 ∆rG' for R_4PCPpp + 5.70801 ∆rG' for R_3PEPTtex + 5.70801 ∆rG' for R_AGM3PApp → 5.70801 ∆rG' for R_3PEPTabcpp | cytosol | - | - | -
log reactant concentration of M_LalaDgluMdap_c | 5.70801 ∆rG' for R_AM3PA + 5.70801 ∆rG' for R_AGM3PA + 5.70801 ∆rG' for R_3PEPTabcpp + 5.70801 ∆rG' for R_4PCP → 5.70801 ∆rG' for R_LADGMDH + 5.70801 ∆rG' for R_UM3PL | cytosol | - | - | -
log reactant concentration of M_26dap__M_c | 5.70801 ∆rG' for R_DAPE + 5.70801 ∆rG' for R_DAPabcpp + 5.70801 ∆rG' for R_LADGMDH → 5.70801 ∆rG' for R_UAAGDS + 5.70801 ∆rG' for R_DAPDC | cytosol | - | - | -
log reactant concentration of M_lys__L_c | 5.70801 ∆rG' for R_DAPDC + 5.70801 ∆rG' for R_CADVtpp + 5.70801 ∆rG' for R_FRULYSDG + 5.70801 ∆rG' for R_LYSabcpp + 5.70801 ∆rG' for R_LYSt2pp → 5.70801 ∆rG' for R_LYSAM + 5.70801 ∆rG' for R_LYSDC + 5.70801 ∆rG' for R_LYSt3pp | cytosol | - | - | -
log reactant concentration of M_15dap_c | 5.70801 ∆rG' for R_LYSDC → 5.70801 ∆rG' for R_CADVtpp + 5.70801 ∆rG' for R_APCS | cytosol | - | - | -
log reactant concentration of M_15dap_p | 5.70801 ∆rG' for R_DAPtex + 5.70801 ∆rG' for R_CADVtpp → | cytosol | - | - | -
log reactant concentration of M_lys__L_p | 5.70801 ∆rG' for R_LYStex + 5.70801 ∆rG' for R_LYSt3pp → 5.70801 ∆rG' for R_CADVtpp + 5.70801 ∆rG' for R_LYSabcpp + 5.70801 ∆rG' for R_LYSt2pp | cytosol | - | - | -
log reactant concentration of M_LalaDglu_c | 5.70801 ∆rG' for R_LADGMDH + 5.70801 ∆rG' for R_LALADGLUtpp → 5.70801 ∆rG' for R_ALAGLUE | cytosol | - | - | -
log reactant concentration of M_LalaLglu_c | 5.70801 ∆rG' for R_ALAGLUE + 5.70801 ∆rG' for R_LALALGLUtpp → 5.70801 ∆rG' for R_LALGP | cytosol | - | - | -
log reactant concentration of M_ala__L_c | 5.70801 ∆rG' for R_ALAabcpp + 5.70801 ∆rG' for R_LALGP + 5.70801 ∆rG' for R_ALAt2pp → 5.70801 ∆rG' for R_ALATA_L2 + 5.70801 ∆rG' for R_ALAR + 5.70801 ∆rG' for R_ALATA_L + 5.70801 ∆rG' for R_UAMAS + 5.70801 ∆rG' for R_VPAMTr + 5.70801 ∆rG' for R_ALAtpp | cytosol | - | - | -
log reactant concentration of M_ala__L_p | 5.70801 ∆rG' for R_ALAtex + 5.70801 ∆rG' for R_ALAtpp → 5.70801 ∆rG' for R_ALAabcpp + 5.70801 ∆rG' for R_ALAt2pp | cytosol | - | - | -
log reactant concentration of M_val__L_c | 5.70801 ∆rG' for R_VALabcpp + 5.70801 ∆rG' for R_VPAMTr + 5.70801 ∆rG' for R_VALt2rpp → 5.70801 ∆rG' for R_VALTA + 5.70801 ∆rG' for R_VALt3pp | cytosol | - | - | -
log reactant concentration of M_3mob_c | 5.70801 ∆rG' for R_VALTA + 5.70801 ∆rG' for R_DHAD1 → 5.70801 ∆rG' for R_IPPS + 5.70801 ∆rG' for R_MOHMT + 5.70801 ∆rG' for R_VPAMTr | cytosol | - | - | -
log reactant concentration of M_3c3hmp_c | 5.70801 ∆rG' for R_IPPMIb + 5.70801 ∆rG' for R_IPPS → | cytosol | - | - | -
log reactant concentration of M_val__L_p | 5.70801 ∆rG' for R_VALtex + 5.70801 ∆rG' for R_VALt3pp → 5.70801 ∆rG' for R_VALabcpp + 5.70801 ∆rG' for R_VALt2rpp | cytosol | - | - | -
log reactant concentration of M_anhgm_p | 5.70801 ∆rG' for R_AGM4PApp + 5.70801 ∆rG' for R_ANHGMtex + 5.70801 ∆rG' for R_AGM3PApp → 5.70801 ∆rG' for R_AGMt2pp | cytosol | - | - | -
log reactant concentration of M_anhgm_c | 5.70801 ∆rG' for R_AGM4PA + 5.70801 ∆rG' for R_AGM3PA + 5.70801 ∆rG' for R_AGMt2pp → 5.70801 ∆rG' for R_AGMH | cytosol | - | - | -
log reactant concentration of M_acgam_c | 5.70801 ∆rG' for R_AGM3PH + 5.70801 ∆rG' for R_AGMH + 5.70801 ∆rG' for R_AGM4PH → 5.70801 ∆rG' for R_ACGAMK | cytosol | - | - | -
log reactant concentration of M_acgam6p_c | 5.70801 ∆rG' for R_AMANAPEr + 5.70801 ∆rG' for R_ACM6PH + 5.70801 ∆rG' for R_ACGAptspp + 5.70801 ∆rG' for R_ACGAMK → 5.70801 ∆rG' for R_AGDC | cytosol | - | - | -
log reactant concentration of M_gam6p_c | 5.70801 ∆rG' for R_PGAMT + 5.70801 ∆rG' for R_AGDC + 5.70801 ∆rG' for R_GF6PTA + 5.70801 ∆rG' for R_GAMptspp + 5.70801 ∆rG' for R_GAM6Pt6_2pp → 5.70801 ∆rG' for R_G6PDA | cytosol | - | - | -
log reactant concentration of M_anhm_c | 5.70801 ∆rG' for R_AM3PA + 5.70801 ∆rG' for R_AGMH + 5.70801 ∆rG' for R_AM4PA → 5.70801 ∆rG' for R_ANHMK | cytosol | - | - | -
log reactant concentration of M_acmum6p_c | 5.70801 ∆rG' for R_ACMUMptspp + 5.70801 ∆rG' for R_ANHMK → 5.70801 ∆rG' for R_ACM6PH | cytosol | - | - | -
log reactant concentration of M_anhgm3p_c | 5.70801 ∆rG' for R_AGM3Pt2pp + 5.70801 ∆rG' for R_AGM4PCP → 5.70801 ∆rG' for R_AGM3PA + 5.70801 ∆rG' for R_AGM3PH | cytosol | - | - | -
log reactant concentration of M_anhm3p_c | 5.70801 ∆rG' for R_AM4PCP + 5.70801 ∆rG' for R_AGM3PH → 5.70801 ∆rG' for R_AM3PA | cytosol | - | - | -
log reactant concentration of M_anhgm4p_p | 11.416 ∆rG' for R_MLTGY1pp + 5.70801 ∆rG' for R_MLTGY2pp + 5.70801 ∆rG' for R_MLTGY4pp → 5.70801 ∆rG' for R_AGM4Pt2pp + 5.70801 ∆rG' for R_AGM4PApp + 5.70801 ∆rG' for R_AGM4PCPpp | cytosol | - | - | -
log reactant concentration of M_LalaDgluMdapDala_p | 5.70801 ∆rG' for R_AGM4PApp + 5.70801 ∆rG' for R_4PEPTtex → 5.70801 ∆rG' for R_4PEPTabcpp + 5.70801 ∆rG' for R_4PCPpp | cytosol | - | - | -
log reactant concentration of M_LalaDgluMdapDala_c | 5.70801 ∆rG' for R_AGM4PA + 5.70801 ∆rG' for R_4PEPTabcpp + 5.70801 ∆rG' for R_AM4PA → 5.70801 ∆rG' for R_4PCP + 5.70801 ∆rG' for R_UM4PL | cytosol | - | - | -
log reactant concentration of M_um4p_c | 5.70801 ∆rG' for R_UM4PL → 5.70801 ∆rG' for R_UM4PCP | cytosol | - | - | -
log reactant concentration of M_anhgm4p_c | 5.70801 ∆rG' for R_AGM4Pt2pp → 5.70801 ∆rG' for R_AGM4PA + 5.70801 ∆rG' for R_AGM4PCP + 5.70801 ∆rG' for R_AGM4PH | cytosol | - | - | -
log reactant concentration of M_anhm4p_c | 5.70801 ∆rG' for R_AGM4PH → 5.70801 ∆rG' for R_AM4PCP + 5.70801 ∆rG' for R_AM4PA | cytosol | - | - | -
log reactant concentration of M_murein5p4p_p | 5.70801 ∆rG' for R_MDDCP3pp + 5.70801 ∆rG' for R_MDDEP3pp → 5.70801 ∆rG' for R_MDDCP4pp | cytosol | - | - | -
log reactant concentration of M_alaala_p | 5.70801 ∆rG' for R_ALAALAtex + 5.70801 ∆rG' for R_MCTP1Bpp + 5.70801 ∆rG' for R_MLDCP1App + 5.70801 ∆rG' for R_MLDCP2App + 5.70801 ∆rG' for R_MLDCP3App → 5.70801 ∆rG' for R_ALAALAabcpp | cytosol | - | - | -
log reactant concentration of M_murein3px4p_p | 5.70801 ∆rG' for R_MLDCP1App → 5.70801 ∆rG' for R_MDDEP2pp | cytosol | - | - | -
log reactant concentration of M_murein5px3p_p | 5.70801 ∆rG' for R_MCTP1Bpp → 5.70801 ∆rG' for R_MLDCP3App + 5.70801 ∆rG' for R_MLDEP2pp | cytosol | - | - | -
log reactant concentration of M_murein3px3p_p | 5.70801 ∆rG' for R_MLDCP3App → 5.70801 ∆rG' for R_MLDEP1pp | cytosol | - | - | -
log reactant concentration of M_murein5p3p_p | 5.70801 ∆rG' for R_MLDCP2App + 5.70801 ∆rG' for R_MLDEP2pp → 5.70801 ∆rG' for R_MDDCP5pp | cytosol | - | - | -
log reactant concentration of M_murein5p5p5p_p | 5.70801 ∆rG' for R_MPTG2 → 5.70801 ∆rG' for R_MCTP2App | cytosol | - | - | -
log reactant concentration of M_murein5px4px4p_p | 5.70801 ∆rG' for R_MCTP2App → 5.70801 ∆rG' for R_MDDCP2pp | cytosol | - | - | -
log reactant concentration of M_murein4px4px4p_p | 5.70801 ∆rG' for R_MDDCP2pp → 5.70801 ∆rG' for R_MDDEP4pp | cytosol | - | - | -
log reactant concentration of M_murein4px4p4p_p | 5.70801 ∆rG' for R_MDDEP4pp → 5.70801 ∆rG' for R_MLTGY4pp | cytosol | - | - | -
log reactant concentration of M_uLa4fn_c | 5.70801 ∆rG' for R_UPLA4FNT → 5.70801 ∆rG' for R_UPLA4FNF | cytosol | - | - | -
log reactant concentration of M_uLa4n_c | 5.70801 ∆rG' for R_UPLA4FNF → 5.70801 ∆rG' for R_ULA4Ntppi | cytosol | - | - | -
log reactant concentration of M_uLa4n_p | 5.70801 ∆rG' for R_ULA4Ntppi → 5.70801 ∆rG' for R_LA4NTpp | cytosol | - | - | -
log reactant concentration of M_5fthf_c | 5.70801 ∆rG' for R_THFAT → 5.70801 ∆rG' for R_FOMETRi | cytosol | - | - | -
log reactant concentration of M_5mthf_c | 5.70801 ∆rG' for R_MTHFR2 → 5.70801 ∆rG' for R_METS | cytosol | - | - | -
log reactant concentration of M_dhf_c | 5.70801 ∆rG' for R_TMDS + 5.70801 ∆rG' for R_DHFS → 5.70801 ∆rG' for R_DHFR | cytosol | - | - | -
log reactant concentration of M_dtmp_c | 5.70801 ∆rG' for R_TMDS + 5.70801 ∆rG' for R_TMDK1 + 5.70801 ∆rG' for R_NTPP7 → 5.70801 ∆rG' for R_NTD5 + 5.70801 ∆rG' for R_DTMPK | cytosol | - | - | -
log reactant concentration of M_thymd_c | 5.70801 ∆rG' for R_NTD5 + 5.70801 ∆rG' for R_THMDt2pp_copy1 + 5.70801 ∆rG' for R_THMDt2pp_copy2 → 5.70801 ∆rG' for R_TMDPP + 5.70801 ∆rG' for R_TMDK1 | cytosol | - | - | -
log reactant concentration of M_2dr1p_c | 5.70801 ∆rG' for R_DURIPP + 5.70801 ∆rG' for R_TMDPP + 5.70801 ∆rG' for R_PUNP2 + 5.70801 ∆rG' for R_PUNP6 + 5.70801 ∆rG' for R_PUNP4 → 5.70801 ∆rG' for R_PPM2 | cytosol | - | - | -
log reactant concentration of M_2dr5p_c | 5.70801 ∆rG' for R_PPM2 → 5.70801 ∆rG' for R_DRPA | cytosol | - | - | -
log reactant concentration of M_thym_c | 5.70801 ∆rG' for R_TMDPP → 5.70801 ∆rG' for R_THYMt3pp | cytosol | - | - | -
log reactant concentration of M_thym_p | 5.70801 ∆rG' for R_THYMt3pp + 5.70801 ∆rG' for R_THYMtex → | cytosol | - | - | -
log reactant concentration of M_2amsa_c | 5.70801 ∆rG' for R_LSERDHr + 5.70801 ∆rG' for R_DSERDHr → | cytosol | - | - | -
log reactant concentration of M_acser_c | 5.70801 ∆rG' for R_SERAT → 5.70801 ∆rG' for R_CYSS + 5.70801 ∆rG' for R_ACSERtpp | cytosol | - | - | -
log reactant concentration of M_acser_p | 5.70801 ∆rG' for R_ACSERtpp + 5.70801 ∆rG' for R_ACSERtex → | cytosol | - | - | -
log reactant concentration of M_ser__L_p | 5.70801 ∆rG' for R_SERtex + 5.70801 ∆rG' for R_PSP_Lpp + 5.70801 ∆rG' for R_GPDDA3pp + 5.70801 ∆rG' for R_SERtpp → 5.70801 ∆rG' for R_SERt2rpp | cytosol | - | - | -
log reactant concentration of M_trp__L_c | 5.70801 ∆rG' for R_TRPS2 + 5.70801 ∆rG' for R_TRPS1 + 5.70801 ∆rG' for R_TRPt2rpp + 5.70801 ∆rG' for R_MTRPOX → 5.70801 ∆rG' for R_TRPAS2 + 5.70801 ∆rG' for R_TRPtipp | cytosol | - | - | -
log reactant concentration of M_indole_c | 5.70801 ∆rG' for R_TRPAS2 + 5.70801 ∆rG' for R_TRPS3 + 5.70801 ∆rG' for R_INDOLEt2rpp → 5.70801 ∆rG' for R_TRPS2 + 5.70801 ∆rG' for R_INDOLEt2pp | cytosol | - | - | -
log reactant concentration of M_indole_p | 5.70801 ∆rG' for R_INDOLEtex + 5.70801 ∆rG' for R_INDOLEt2pp → 5.70801 ∆rG' for R_INDOLEt2rpp | cytosol | - | - | -
log reactant concentration of M_trp__L_p | 5.70801 ∆rG' for R_TRPtex + 5.70801 ∆rG' for R_TRPtipp → 5.70801 ∆rG' for R_TRPt2rpp | cytosol | - | - | -
log reactant concentration of M_13dpg_c | 5.70801 ∆rG' for R_PGK + 5.70801 ∆rG' for R_GAPD → | cytosol | - | - | -
log reactant concentration of M_2pg_c | 5.70801 ∆rG' for R_GLYCK2 → 5.70801 ∆rG' for R_ENO + 5.70801 ∆rG' for R_PGM | cytosol | - | - | -
log reactant concentration of M_pep_c | 5.70801 ∆rG' for R_PPCK + 5.70801 ∆rG' for R_ENO + 5.70801 ∆rG' for R_PPS → 5.70801 ∆rG' for R_PYK + 5.70801 ∆rG' for R_PSCVT + 5.70801 ∆rG' for R_UAGCVT + 5.70801 ∆rG' for R_PPC + 5.70801 ∆rG' for R_DHAPT + 5.70801 ∆rG' for R_KDOPS + 5.70801 ∆rG' for R_DDPA + 5.70801 ∆rG' for R_SUCptspp + 5.70801 ∆rG' for R_TREptspp + 5.70801 ∆rG' for R_ACGAptspp + 5.70801 ∆rG' for R_ACMANAptspp + 5.70801 ∆rG' for R_ASCBptspp + 5.70801 ∆rG' for R_FRUptspp + 5.70801 ∆rG' for R_SBTptspp + 5.70801 ∆rG' for R_MANGLYCptspp + 5.70801 ∆rG' for R_MNLptspp + 5.70801 ∆rG' for R_GALTptspp + 5.70801 ∆rG' for R_GLCptspp + 5.70801 ∆rG' for R_ACMUMptspp + 5.70801 ∆rG' for R_CELBpts + 5.70801 ∆rG' for R_MANptspp + 5.70801 ∆rG' for R_MALTptspp + 5.70801 ∆rG' for R_FRUpts2pp + 5.70801 ∆rG' for R_GAMptspp + 5.70801 ∆rG' for R_PYK4 + 5.70801 ∆rG' for R_2DGLCptspp + 5.70801 ∆rG' for R_ARBTptspp + 5.70801 ∆rG' for R_CHTBSptspp + 5.70801 ∆rG' for R_PYK2 + 5.70801 ∆rG' for R_PYK3 + 5.70801 ∆rG' for R_PYK6 | cytosol | - | - | -
log reactant concentration of M_2doxg6p_c | 5.70801 ∆rG' for R_2DGLCptspp → 5.70801 ∆rG' for R_2DOXG6PP | cytosol | - | - | -
log reactant concentration of M_acmanap_c | 5.70801 ∆rG' for R_AMANK + 5.70801 ∆rG' for R_ACMANAptspp → 5.70801 ∆rG' for R_AMANAPEr | cytosol | - | - | -
log reactant concentration of M_arbt6p_c | 5.70801 ∆rG' for R_ARBTptspp → 5.70801 ∆rG' for R_AB6PGH | cytosol | - | - | -
log reactant concentration of M_ascb6p_c | 5.70801 ∆rG' for R_ASCBptspp → 5.70801 ∆rG' for R_ASCBPL | cytosol | - | - | -
log reactant concentration of M_3dhgulnp_c | 5.70801 ∆rG' for R_ASCBPL + 5.70801 ∆rG' for R_3KGK → 5.70801 ∆rG' for R_KG6PDC | cytosol | - | - | -
log reactant concentration of M_xu5p__L_c | 5.70801 ∆rG' for R_KG6PDC + 5.70801 ∆rG' for R_XYLK2 → 5.70801 ∆rG' for R_X5PL3E | cytosol | - | - | -
log reactant concentration of M_ru5p__L_c | 5.70801 ∆rG' for R_RBK_L1 + 5.70801 ∆rG' for R_X5PL3E → 5.70801 ∆rG' for R_RBP4E | cytosol | - | - | -
log reactant concentration of M_xu5p__D_c | 5.70801 ∆rG' for R_XYLK + 5.70801 ∆rG' for R_RPE + 5.70801 ∆rG' for R_RBP4E → 5.70801 ∆rG' for R_TKT1 + 5.70801 ∆rG' for R_TKT2 | cytosol | - | - | -
log reactant concentration of M_s7p_c | 5.70801 ∆rG' for R_TKT1 → 5.70801 ∆rG' for R_PFK_3 + 5.70801 ∆rG' for R_TALA + 5.70801 ∆rG' for R_S7PI | cytosol | - | - | -
log reactant concentration of M_s17bp_c | 5.70801 ∆rG' for R_PFK_3 → 5.70801 ∆rG' for R_FBA3 | cytosol | - | - | -
log reactant concentration of M_e4p_c | 5.70801 ∆rG' for R_TALA + 5.70801 ∆rG' for R_FBA3 → 5.70801 ∆rG' for R_DDPA + 5.70801 ∆rG' for R_TKT2 + 5.70801 ∆rG' for R_E4PD + 5.70801 ∆rG' for R_E4PP | cytosol | - | - | -
log reactant concentration of M_2dda7p_c | 5.70801 ∆rG' for R_DDPA → 5.70801 ∆rG' for R_DHQS | cytosol | - | - | -
log reactant concentration of M_3dhq_c | 5.70801 ∆rG' for R_DHQS + 5.70801 ∆rG' for R_QUINDHyi + 5.70801 ∆rG' for R_QUINDH → 5.70801 ∆rG' for R_DHQTi | cytosol | - | - | -
log reactant concentration of M_3dhsk_c | 5.70801 ∆rG' for R_DHQTi → 5.70801 ∆rG' for R_SHK3Dr | cytosol | - | - | -
log reactant concentration of M_skm_c | 5.70801 ∆rG' for R_SHK3Dr + 5.70801 ∆rG' for R_SKMt2pp → 5.70801 ∆rG' for R_SHKK | cytosol | - | - | -
log reactant concentration of M_skm5p_c | 5.70801 ∆rG' for R_SHKK → 5.70801 ∆rG' for R_PSCVT | cytosol | - | - | -
log reactant concentration of M_3psme_c | 5.70801 ∆rG' for R_PSCVT → 5.70801 ∆rG' for R_CHORS | cytosol | - | - | -
log reactant concentration of M_chor_c | 5.70801 ∆rG' for R_CHORS → 5.70801 ∆rG' for R_ANS + 5.70801 ∆rG' for R_CHORM + 5.70801 ∆rG' for R_ICHORS_copy2 + 5.70801 ∆rG' for R_ICHORS_copy1 + 5.70801 ∆rG' for R_ADCS + 5.70801 ∆rG' for R_CHRPL | cytosol | - | - | -
log reactant concentration of M_4adcho_c | 5.70801 ∆rG' for R_ADCS → 5.70801 ∆rG' for R_ADCL | cytosol | - | - | -
log reactant concentration of M_4abz_c | 5.70801 ∆rG' for R_ADCL → 5.70801 ∆rG' for R_DHPS2 | cytosol | - | - | -
log reactant concentration of M_dhpt_c | 5.70801 ∆rG' for R_DHPS2 → 5.70801 ∆rG' for R_DHFS | cytosol | - | - | -
log reactant concentration of M_anth_c | 5.70801 ∆rG' for R_ANS → 5.70801 ∆rG' for R_ANPRT + 5.70801 ∆rG' for R_ACANTHAT | cytosol | - | - | -
log reactant concentration of M_pran_c | 5.70801 ∆rG' for R_ANPRT → 5.70801 ∆rG' for R_PRAIi | cytosol | - | - | -
log reactant concentration of M_2cpr5p_c | 5.70801 ∆rG' for R_PRAIi → 5.70801 ∆rG' for R_IGPS | cytosol | - | - | -
log reactant concentration of M_3ig3p_c | 5.70801 ∆rG' for R_IGPS → 5.70801 ∆rG' for R_TRPS3 + 5.70801 ∆rG' for R_TRPS1 | cytosol | - | - | -
log reactant concentration of M_pphn_c | 5.70801 ∆rG' for R_CHORM → 5.70801 ∆rG' for R_PPNDH + 5.70801 ∆rG' for R_PPND | cytosol | - | - | -
log reactant concentration of M_34hpp_c | 5.70801 ∆rG' for R_PPND + 5.70801 ∆rG' for R_TYRTA → | cytosol | - | - | -
log reactant concentration of M_phpyr_c | 5.70801 ∆rG' for R_PPNDH + 5.70801 ∆rG' for R_PHETA1 → | cytosol | - | - | -
log reactant concentration of M_4hbz_c | 5.70801 ∆rG' for R_CHRPL + 5.70801 ∆rG' for R_4HBtpp → 5.70801 ∆rG' for R_HBZOPT + 5.70801 ∆rG' for R_4HBZt3pp | cytosol | - | - | -
log reactant concentration of M_4hbz_p | 5.70801 ∆rG' for R_4HBZt3pp + 5.70801 ∆rG' for R_4HBZtex → 5.70801 ∆rG' for R_4HBtpp | cytosol | - | - | -
log reactant concentration of M_3ophb_c | 5.70801 ∆rG' for R_HBZOPT → 5.70801 ∆rG' for R_OPHBDC | cytosol | - | - | -
log reactant concentration of M_2oph_c | 5.70801 ∆rG' for R_OPHBDC → 5.70801 ∆rG' for R_OPHHX3 + 5.70801 ∆rG' for R_OPHHXy | cytosol | - | - | -
log reactant concentration of M_2ohph_c | 5.70801 ∆rG' for R_OPHHX3 + 5.70801 ∆rG' for R_OPHHXy → 5.70801 ∆rG' for R_OHPHM | cytosol | - | - | -
log reactant concentration of M_ichor_c | 5.70801 ∆rG' for R_ICHORS_copy2 + 5.70801 ∆rG' for R_ICHORS_copy1 → 5.70801 ∆rG' for R_ICHORT + 5.70801 ∆rG' for R_SEPHCHCS | cytosol | - | - | -
log reactant concentration of M_23ddhb_c | 5.70801 ∆rG' for R_ICHORT → 5.70801 ∆rG' for R_DHBD | cytosol | - | - | -
log reactant concentration of M_23dhb_c | 5.70801 ∆rG' for R_DHBD + 5.70801 ∆rG' for R_DHBSH → 5.70801 ∆rG' for R_DHBS | cytosol | - | - | -
log reactant concentration of M_2sephchc_c | 5.70801 ∆rG' for R_SEPHCHCS → 5.70801 ∆rG' for R_SHCHCS3 | cytosol | - | - | -
log reactant concentration of M_2shchc_c | 5.70801 ∆rG' for R_SHCHCS3 → 5.70801 ∆rG' for R_SUCBZS | cytosol | - | - | -
log reactant concentration of M_sucbz_c | 5.70801 ∆rG' for R_SUCBZS → 5.70801 ∆rG' for R_SUCBZL | cytosol | - | - | -
log reactant concentration of M_sbzcoa_c | 5.70801 ∆rG' for R_SUCBZL → 5.70801 ∆rG' for R_DHNCOAS | cytosol | - | - | -
log reactant concentration of M_14dhncoa_c | 5.70801 ∆rG' for R_DHNCOAS → 5.70801 ∆rG' for R_DHNCOAT | cytosol | - | - | -